One subsystem of Lactobacillus jensenii DSM 20557 (Tjmoutinho/Lactobacillus), a genome-scale metabolic model of Lactobacillus jensenii DSM 20557: 6 reactions and 1 gene.
The model file names no subsystems; reactions are grouped by the subsystem or pathway that their identifiers have in BiGG, VMH, KEGG or MetaCyc, so a group may be only a fragment of its pathway.

- 4-Coumaroyl-CoA + Pelargonin <=> CoA + Pelargonidin 3-O-beta-D-glucoside 5-O-(6-coumaroyl-beta-D-glucoside) in the cytosol. hydroxycinnamoyl-CoA:anthocyanidin 3,5-diglucoside 5-O-glucoside-6'''-O-hydroxycinnamoyltransferase (EC 2.3.1.153), encoded by 1423762_._3_._peg_._1272.
- Caffeoyl-CoA + Cyanin <=> CoA + Cyanidin 3-glucoside 5-caffeoylglucoside in the cytosol. hydroxycinnamoyl-CoA:anthocyanidin 3,5-diglucoside 5-O-glucoside-6'''-O-hydroxycinnamoyltransferase (EC 2.3.1.153), encoded by 1423762_._3_._peg_._1272.
- Caffeoyl-CoA + Delphin <=> CoA + Delphinidin 3-glucoside 5-caffoyl-glucoside in the cytosol. hydroxycinnamoyl-CoA:anthocyanidin 3,5-diglucoside 5-O-glucoside-6'''-O-hydroxycinnamoyltransferase (EC 2.3.1.153), encoded by 1423762_._3_._peg_._1272.
- 4-Coumaroyl-CoA + Delphin <=> CoA + Delphinidin 3-O-beta-D-glucoside 5-O-(6-coumaroyl-beta-D-glucoside) in the cytosol. hydroxycinnamoyl-CoA:anthocyanidin 3,5-diglucoside 5-O-glucoside-6'''-O-hydroxycinnamoyltransferase (EC 2.3.1.153), encoded by 1423762_._3_._peg_._1272.
- Caffeoyl-CoA + Pelargonin <=> CoA + Pelargonidin 3-glucoside 5-caffeoylglucoside in the cytosol. hydroxycinnamoyl-CoA:anthocyanidin 3,5-diglucoside 5-O-glucoside-6'''-O-hydroxycinnamoyltransferase (EC 2.3.1.153), encoded by 1423762_._3_._peg_._1272.
- 4-Coumaroyl-CoA + Cyanin <=> CoA + Cyanidin 3-O-beta-D-glucoside 5-O-(6-coumaroyl-beta-D-glucoside) in the cytosol. hydroxycinnamoyl-CoA:anthocyanidin 3,5-diglucoside 5-O-glucoside-6'''-O-hydroxycinnamoyltransferase (EC 2.3.1.153), encoded by 1423762_._3_._peg_._1272.

Subsystem: Anthocyanin biosynthesis